Retinol metabolism in Homo sapiens
Subsystem of blankName (saracardoso/Metabolic_Models), a genome-scale metabolic model of Homo sapiens. It holds 63 reactions and 99 genes.

1. MAR06632, EC 1.1.1.300
   NADP+ + retinol -> H+ + NADPH + retinal  (endoplasmic reticulum)
   Genes: RDH11 or DHRS9 or RDH8 or RDH10 or RDH12 or DHRS3 Closed in the default model.

2. MAR06647, EC 1.2.1.36
   H2O + NAD+ + retinal -> 2 H+ + NADH + retinoate  (endoplasmic reticulum)
   Genes: ALDH1A2 or ALDH1A1

3. MAR06658, EC 1.14.14.1
   H+ + NADPH + O2 + retinoate -> 18-hydroxy-all-trans-retinoate + H2O + NADP+  (endoplasmic reticulum)
   Genes: CYP3A43 or CYP2D6 or CYP3A5 or CYP2C18 or CYP2E1 or CYP2J2 or CYP19A1 or CYP1B1 or CYP2C9 or CYP2C8 or CYP1A1 or CYP1A2 or CYP4B1 or CYP2U1 or CYP3A4 or CYP3A7 or CYP2C19 or CYP2S1 or CYP4F11 or CYP4Z1 or CYP4F12 or CYP4X1 or CYP4F8 or CYP2B6 or CYP2F1 or CYP2A13 or CYP2A7 or CYP2A6
   Evidence: PMID 12091498, 10823918

4. MAR06701, EC 1.14.-.-
   H+ + NADPH + O2 + retinoate -> 4-hydroxy-all-trans-retinoate + H2O + NADP+  (endoplasmic reticulum)
   Genes: CYP26A1

5. MAR06703, EC 1.14.-.-
   4-hydroxy-all-trans-retinoate + H+ + NADPH + O2 -> 4-oxo-all-trans-retinoate + 2 H2O + NADP+  (endoplasmic reticulum)
   Genes: CYP26B1

6. MAR08713, EC 2.4.1.17
   retinoate + UDP-glucuronate -> retinoyl-glucuronide + UDP  (endoplasmic reticulum)
   Genes: UGT1A1 or UGT1A8 or UGT1A10

7. MAR06649, EC 1.14.14.1
   H+ + NADPH + O2 + retinal -> 4-OH-retinal + H2O + NADP+  (endoplasmic reticulum)
   Genes: CYP1A2
   Evidence: PMID 9647871

8. MAR06650
   retinal -> 9-cis-retinal  (endoplasmic reticulum)
   Genes: RBP2 or RBP1
   Evidence: PMID 9647871

9. MAR06652, EC 1.2.1.36
   9-cis-retinal + H2O + NAD+ <-> 9-cis-retinoate + 2 H+ + NADH  (endoplasmic reticulum)
   Genes: ALDH1A2 or ALDH1A1
   Evidence: PMID 11007799, 11279029, 10559215

10. MAR06660
   9-cis-retinoate -> retinoate  (endoplasmic reticulum)
   Evidence: PMID 9647871 Closed in the default model.

11. MAR06665, EC 1.14.-.-
   9-cis-retinoate + NADPH + O2 -> 4-oxo-9-cis-retinoate + H+ + H2O + NADP+  (endoplasmic reticulum)
   Genes: CYP26B1
   Evidence: PMID 12091498, 10823918

12. MAR06669, EC 2.4.1.17
   4-oxo-9-cis-retinoate + UDP-glucuronate -> 4-oxo-9-cis-retinoyl-beta-glucuronide + UDP  (endoplasmic reticulum)
   Genes: UGT2B10 or UGT2A3 or UGT2B28 or UGT3A1 or UGT2B4 or UGT1A6 or UGT3A2 or UGT2B7 or UGT2A1 or UGT2B15 or UGT2B17 or UGT2B11 or UGT1A5 or UGT1A9 or UGT1A1 or UGT1A8 or UGT1A10 or UGT1A3 or UGT1A7 or UGT1A4
   Evidence: PMID 8295481

13. MAR06654, EC 1.14.14.1
   9-cis-retinal + H+ + NADPH + O2 -> 4-OH-9-cis-retinal + H2O + NADP+  (endoplasmic reticulum)
   Genes: CYP1A2
   Evidence: PMID 9647871

14. MAR06656, EC 1.14.14.1
   4-OH-9-cis-retinal + H+ + NADPH + O2 -> 4-oxo-9-cis-retinal + 2 H2O + NADP+  (endoplasmic reticulum)
   Genes: CYP1A2

15. MAR06673
   13-cis-retinal <-> retinal  (endoplasmic reticulum)
   Evidence: PMID 9647871

16. MAR06633, EC 1.1.1.1, 1.1.1.105
   NAD+ + retinol -> H+ + NADH + retinal  (endoplasmic reticulum)
   Genes: HSD17B6 or RDH5 or ADHFE1 or SDR16C5 or ADH6 or ADH1A or ADH7 or ADH1B or ADH5 or ADH4 or ADH1C

17. MAR06636, EC 3.1.1.1, 3.1.1.3
   H2O + retinyl-ester -> H+ + retinol + fatty acid pool  (cytosol)
   Genes: PNPLA4 or LIPE or PNPLA3 or LIPG or AADAC or DAGLA or RBP4 or CES5A or DAGLB or LIPC or CEL or CES3 or CES2 or PNLIP or PNPLA2 or LIPF or PNLIPRP1 or CES1 or PNLIPRP3 or PNLIPRP2 Closed in the default model.

18. MAR06630, EC 1.1.1.300
   NADP+ + retinol -> H+ + NADPH + retinal  (cytosol)
   Genes: RDH11 or DHRS9 or RDH8 or RDH10 or RDH12 or DHRS3 Closed in the default model.

19. MAR06646, EC 1.2.1.36
   H2O + NAD+ + retinal -> 2 H+ + NADH + retinoate  (cytosol)
   Genes: ALDH1A2 or ALDH1A1 Closed in the default model.

20. MAR06657, EC 1.14.14.1
   H+ + NADPH + O2 + retinoate -> 18-hydroxy-all-trans-retinoate + H2O + NADP+  (cytosol)
   Genes: CYP3A43 or CYP2D6 or CYP3A5 or CYP2C18 or CYP2E1 or CYP2J2 or CYP19A1 or CYP1B1 or CYP2C9 or CYP2C8 or CYP1A1 or CYP1A2 or CYP4B1 or CYP2U1 or CYP3A4 or CYP3A7 or CYP2C19 or CYP2S1 or CYP4F11 or CYP4Z1 or CYP4F12 or CYP4X1 or CYP4F8 or CYP2B6 or CYP2F1 or CYP2A13 or CYP2A7 or CYP2A6
   Evidence: PMID 12091498, 10823918

21. MAR06700, EC 1.14.-.-
   H+ + NADPH + O2 + retinoate -> 4-hydroxy-all-trans-retinoate + H2O + NADP+  (cytosol)
   Genes: CYP26A1

22. MAR06702, EC 1.14.-.-
   4-hydroxy-all-trans-retinoate + H+ + NADPH + O2 -> 4-oxo-all-trans-retinoate + 2 H2O + NADP+  (cytosol)
   Genes: CYP26B1

23. MAR08698
   2 H+ + NADPH + retinoate -> H2O + NADP+ + retinal  (cytosol) Closed in the default model.

24. MAR06648, EC 1.14.14.1
   H+ + NADPH + O2 + retinal -> 4-OH-retinal + H2O + NADP+  (cytosol)
   Genes: CYP1A2
   Evidence: PMID 9647871

25. MAR06651
   retinal -> 11-cis-retinal  (cytosol)
   Genes: RBP2 or RBP1 Closed in the default model.

26. MAR06638, EC 1.1.1.105
   11-cis-retinal + H+ + NADH -> 11-cis-retinol + NAD+  (cytosol)
   Genes: HSD17B6 or RDH5 or RDH16 or RLBP1 or DHRS4 or SDR16C5 or DHRS4L2 or RBP3 Closed in the default model.

27. MAR08711
   11-cis-retinol <-> retinol  (cytosol)

28. MAR06631, EC 1.1.1.1, 1.1.1.105
   NAD+ + retinol -> H+ + NADH + retinal  (cytosol)
   Genes: HSD17B6 or RDH5 or ADHFE1 or SDR16C5 or ADH6 or ADH1A or ADH7 or ADH1B or ADH5 or ADH4 or ADH1C Closed in the default model.

29. MAR06690
   APE + H+ + H2O <-> PE-LD pool + retinal  (cytosol)

30. MAR06691
   A2PE-H2 + H2O <-> APE + H+ + retinal  (cytosol)

31. MAR08702
   9-cis-retinal <-> retinal  (cytosol)

32. MAR06634, EC 1.14.-.-
   NADPH + O2 + retinol -> 4-oxoretinol + H+ + H2O + NADP+  (cytosol)
   Genes: CYP26A1

33. MAR06641, EC 1.14.-.-
   H+ + NADPH + O2 + retinol -> 4-hydroxyvitamin A1 + H2O + NADP+  (cytosol)
   Genes: CYP26B1
   Evidence: PMID 9581846

34. MAR06643
   retinol -> 9-cis-retinol  (cytosol)
   Genes: RBP2 or RBP1

35. MAR06645
   retinol -> 13-cis-retinol  (cytosol)
   Genes: RBP2 or RBP1 Closed in the default model.

36. MAR08709, EC 1.1.1.105
   11-cis-retinal + H+ + NADPH -> 11-cis-retinol + NADP+  (cytosol)
   Genes: HSD17B6 or RDH5 or RDH16 or RLBP1 or DHRS4 or SDR16C5 or DHRS4L2 or RBP3 Closed in the default model.

37. MAR08700
   H+ + NADPH + O2 + retinoate -> 4-hydroxyretinoic acid + H2O + NADP+  (cytosol)
   Genes: CYP2J2 or CYP2C9 or CYP2C8 Closed in the default model.

38. MAR06637, EC 3.1.1.64
   H2O + retinyl-ester -> 11-cis-retinol + H+ + fatty acid pool  (cytosol)
   Genes: RPE65 Closed in the default model.

39. MAR06642, EC 1.14.-.-
   H+ + NADPH + O2 + retinol -> 4-hydroxyvitamin A1 + H2O + NADP+  (endoplasmic reticulum)
   Genes: CYP26B1
   Evidence: PMID 9581846

40. MAR06644, EC 1.1.1.105
   9-cis-retinal + H+ + NADH -> 9-cis-retinol + NAD+  (cytosol)
   Genes: HSD17B6 or RDH5 or RDH16 or RLBP1 or DHRS4 or SDR16C5 or DHRS4L2 or RBP3 Closed in the default model.

41. MAR06653, EC 1.14.14.1
   9-cis-retinal + H+ + NADPH + O2 -> 4-OH-9-cis-retinal + H2O + NADP+  (cytosol)
   Genes: CYP1A2
   Evidence: PMID 9647871

42. MAR06655, EC 1.14.14.1
   4-OH-9-cis-retinal + H+ + NADPH + O2 -> 4-oxo-9-cis-retinal + 2 H2O + NADP+  (cytosol)
   Genes: CYP1A2

43. MAR06659
   9-cis-retinoate -> retinoate  (cytosol)
   Evidence: PMID 9647871 Closed in the default model.

44. MAR06664, EC 1.14.-.-
   9-cis-retinoate + NADPH + O2 -> 4-oxo-9-cis-retinoate + H+ + H2O + NADP+  (cytosol)
   Genes: CYP26B1
   Evidence: PMID 12091498, 10823918

45. MAR06668, EC 2.4.1.17
   4-oxo-9-cis-retinoate + UDP-glucuronate <-> 4-oxo-9-cis-retinoyl-beta-glucuronide + UDP  (cytosol)
   Genes: UGT2B10 or UGT2A3 or UGT2B28 or UGT3A1 or UGT2B4 or UGT1A6 or UGT3A2 or UGT2B7 or UGT2A1 or UGT2B15 or UGT2B17 or UGT2B11 or UGT1A5 or UGT1A9 or UGT1A1 or UGT1A8 or UGT1A10 or UGT1A3 or UGT1A7 or UGT1A4
   Evidence: PMID 8295481

46. MAR06672
   13-cis-retinal -> retinal  (cytosol)
   Evidence: PMID 9647871 Closed in the default model.

47. MAR06674, EC 1.2.1.36
   13-cis-retinal + H2O + NAD+ -> 2 H+ + NADH + retinoate  (endoplasmic reticulum)
   Genes: ALDH1A2 or ALDH1A1
   Evidence: PMID 10559215 Closed in the default model.

48. MAR06675, EC 1.2.1.36
   13-cis-retinal + H2O + NAD+ <-> 13-cis-retinoate + 2 H+ + NADH  (cytosol)
   Genes: ALDH1A2 or ALDH1A1
   Evidence: PMID 10559215, 11007799

49. MAR06661
   13-cis-retinoate -> retinoate  (cytosol)
   Genes: GSTM1
   Evidence: PMID 9647871 Closed in the default model.

50. MAR06679, EC 2.4.1.17
   13-cis-retinoate + UDP-glucuronate -> 13-cis-retinoyl-glucuronide + UDP  (cytosol)
   Genes: UGT2B10 or UGT2A3 or UGT2B28 or UGT3A1 or UGT2B4 or UGT1A6 or UGT3A2 or UGT2B7 or UGT2A1 or UGT2B15 or UGT2B17 or UGT2B11 or UGT1A5 or UGT1A9 or UGT1A1 or UGT1A8 or UGT1A10 or UGT1A3 or UGT1A7 or UGT1A4
   Evidence: PMID 10702251

51. MAR06687, EC 1.14.-.-
   13-cis-retinoate + H+ + NADPH + O2 -> 5,8-epoxy-13-cis-retinoate + H2O + NADP+  (cytosol)
   Genes: CYP26B1
   Evidence: PMID 11221542

52. MAR06676, EC 1.2.1.36
   13-cis-retinal + H2O + NAD+ <-> 13-cis-retinoate + 2 H+ + NADH  (endoplasmic reticulum)
   Genes: ALDH1A2 or ALDH1A1
   Evidence: PMID 10559215, 11007799

53. MAR06662
   13-cis-retinoate -> retinoate  (endoplasmic reticulum)
   Evidence: PMID 9647871 Closed in the default model.

54. MAR06680, EC 2.4.1.17
   13-cis-retinoate + UDP-glucuronate -> 13-cis-retinoyl-beta-D-glucuronide + UDP  (endoplasmic reticulum)
   Genes: UGT2B10 or UGT2A3 or UGT2B28 or UGT3A1 or UGT2B4 or UGT1A6 or UGT3A2 or UGT2B7 or UGT2A1 or UGT2B15 or UGT2B17 or UGT2B11 or UGT1A5 or UGT1A9 or UGT1A1 or UGT1A8 or UGT1A10 or UGT1A3 or UGT1A7 or UGT1A4
   Evidence: PMID 10702251

55. MAR06682, EC 1.14.-.-
   13-cis-retinoate + H+ + NADPH + O2 -> 4-oxo-13-cis-retinoate + H2O + NADP+  (endoplasmic reticulum)
   Genes: CYP26B1
   Evidence: PMID 12091498, 10823918

56. MAR08717, EC 2.4.1.17
   13-cis-retinoate + UDP-glucuronate -> 13-cis-retinoyl-glucuronide + UDP  (endoplasmic reticulum)
   Genes: UGT1A1 or UGT1A8 or UGT1A10 Closed in the default model.

57. MAR06677, EC 1.14.-.-
   13-cis-retinal + H+ + NADPH + O2 -> 4-OH-13-cis-retinal + H2O + NADP+  (cytosol)
   Genes: CYP26A1
   Evidence: PMID 9647871

58. MAR06678, EC 1.14.-.-
   13-cis-retinal + H+ + NADPH + O2 -> 4-OH-13-cis-retinal + H2O + NADP+  (endoplasmic reticulum)
   Genes: CYP26A1
   Evidence: PMID 9647871

59. MAR06692
   A2PE-H2 + FAD <-> A2PE + FADH2  (cytosol)

60. MAR06693
   A2PE + H2O <-> H+ + N-retinylidene-N-retinylethanolamine + phosphatidate-LD-PE pool  (cytosol)

61. MAR08697, EC 3.1.6.14
   beta-carotene + O2 -> 2 retinal  (cytosol)
   Genes: BCO1

62. MAR08699
   13-cis-retinal + H2O + NADP+ -> 13-cis-retinoate + 2 H+ + NADPH  (cytosol) Closed in the default model.

63. MAR08710, EC 1.1.1.315
   13-cis-retinal + H+ + NADH -> 13-cis-retinol + NAD+  (cytosol)
   Genes: RDH5 Closed in the default model.

Genes: RDH11, DHRS9, RDH8, RDH10, RDH12, DHRS3, HSD17B6, RDH5, ADHFE1, SDR16C5, ADH6, ADH1A, ADH7, ADH1B, ADH5, ADH4, ADH1C, CYP26A1, PNPLA4, LIPE, PNPLA3, LIPG, AADAC, DAGLA, RBP4, CES5A, DAGLB, LIPC, CEL, CES3, CES2, PNLIP, PNPLA2, LIPF, PNLIPRP1, CES1, PNLIPRP3, PNLIPRP2, RPE65, RDH16, RLBP1, DHRS4, DHRS4L2, RBP3, CYP26B1, RBP2, RBP1, ALDH1A2, ALDH1A1, CYP1A2, CYP3A43, CYP2D6, CYP3A5, CYP2C18, CYP2E1, CYP2J2, CYP19A1, CYP1B1, CYP2C9, CYP2C8, CYP1A1, CYP4B1, CYP2U1, CYP3A4, CYP3A7, CYP2C19, CYP2S1, CYP4F11, CYP4Z1, CYP4F12, CYP4X1, CYP4F8, CYP2B6, CYP2F1, CYP2A13, CYP2A7, CYP2A6, GSTM1, UGT2B10, UGT2A3, UGT2B28, UGT3A1, UGT2B4, UGT1A6, UGT3A2, UGT2B7, UGT2A1, UGT2B15, UGT2B17, UGT2B11, UGT1A5, UGT1A9, UGT1A1, UGT1A8, UGT1A10, UGT1A3, UGT1A7, UGT1A4, BCO1